# beta-Lactam resistance - Haemophilus influenzae F3031 (nontypeable)
KEGG pathway hif01501
Organism: Haemophilus influenzae F3031 (nontypeable) (Prokaryotes > Bacteria > other Gammaproteobacteria > Haemophilus)
Genes are placed on KEGG's reference pathway by orthology. The organism may not use every step.
Class: Human Diseases > Drug resistance: antimicrobial

Interactions and regulation (reference wiring, genes placed by orthology):
Key: -> activation, -| inhibition, => induced expression, =| repressed expression, --- binding, -+- dissociation, ..> indirect effect, -/- lost interaction, ... state change.
beta-Lactam antibiotics -| HIBPF_18920 [mrcA]; HIBPF_00360 [mrdA]; HIBPF_11430 [ftsI]; the complex of HIBPF_14170 [acrB] + HIBPF_14180 [acrA]
beta-Lactam antibiotics -> HIBPF_03000 [ampG]; HIBPF_11490 [oppA] group (HIBPF_11490 [oppA], HIBPF_11500 [oppB], HIBPF_11510 [oppC], HIBPF_11520 [oppD], HIBPF_11530 [oppF]) (indirect effect)
HIBPF_11490 [oppA] group -> HIBPF_12880 [nagZ] (indirect effect)
HIBPF_03000 [ampG] -> HIBPF_12880 [nagZ] (indirect effect)
HIBPF_14190 [acrR] =| HIBPF_14180 [acrA]; HIBPF_14170 [acrB]

Genes:
HIBPF_03000: putative integral membrane signal transducer protein [K08218]
HIBPF_12880: beta N-acetyl-glucosaminidase [K01207; EC 3.2.1.52]
HIBPF_11490: oligopeptide transporter subunit [K15580]
HIBPF_11500: oligopeptide transporter subunit [K15581]
HIBPF_11510: oligopeptide transporter subunit [K15582]
HIBPF_11520: oligopeptide transporter subunit [K15583]
HIBPF_11530: oligopeptide transporter subunit [K10823]
HIBPF_14190: transcriptional regulator [K18136]
HIBPF_14180: predicted membrane-fusion protein [K03585]
HIBPF_14170: multidrug efflux system protein [K18138]
HIBPF_18920: penicillin-binding protein 1A [K05366; EC 2.4.99.28, 3.4.16.4]
HIBPF_00360: penicillin-binding protein 2 [K05515; EC 3.4.16.4]
HIBPF_11430: transpeptidase involved in septal peptidoglycan synthesis (penicillin-binding protein 3) [K03587; EC 3.4.16.4]
